Cardiolipin Biosynthesis CL(10:0/12:0/a-15:0/a-21:0) (SMP0598549)

Organism: Rattus norvegicus
Category: Metabolite Pathway / Metabolic
Propagated by homology from SMP0176715

Description:
Cardiolipin (CL) is an important component of the inner mitochondrial membrane where it constitutes about 20% of the total lipid composition. It is essential for the optimal function of numerous enzymes that are involved in mitochondrial energy metabolism (Wikipedia). Cardiolipin biosynthesis occurs mainly in the mitochondria, but there also exists an alternative synthesis route for CDP-diacylglycerol that takes place in the endoplasmic reticulum. This second route may supplement this pathway. All membrane-localized enzymes are coloured dark green in the image. First, dihydroxyacetone phosphate (or glycerone phosphate) from glycolysis is used by the cytosolic enzyme glycerol-3-phosphate dehydrogenase [NAD(+)] to synthesize sn-glycerol 3-phosphate. Second, the mitochondrial outer membrane enzyme glycerol-3-phosphate acyltransferase esterifies an acyl-group to the sn-1 position of sn-glycerol 3-phosphate to form 1-acyl-sn-glycerol 3-phosphate (lysophosphatidic acid or LPA). Third, the enzyme 1-acyl-sn-glycerol-3-phosphate acyltransferase converts LPA into phosphatidic acid (PA or 1,2-diacyl-sn-glycerol 3-phosphate) by esterifying an acyl-group to the sn-2 position of the glycerol backbone. PA is then transferred to the inner mitochondrial membrane to continue cardiolipin synthesis. Fourth, magnesium-dependent phosphatidate cytidylyltransferase catalyzes the conversion of PA into CDP-diacylglycerol. Fifth, CDP-diacylglycerol--glycerol-3-phosphate 3-phosphatidyltransferase synthesizes phosphatidylglycerophosphate (PGP). Sixth, phosphatidylglycerophosphatase and protein-tyrosine phosphatase dephosphorylates PGP to form phosphatidylglycerol (PG). Last, cardiolipin synthase catalyzes the synthesis of cardiolipin by transferring a phosphatidyl group from a second CDP-diacylglycerol to PG. It requires a divalent metal cation cofactor.

References:
PMID 15057822, PMID 22673903, PMID 15489334, PMID 15632090